One subsystem of AGORA2 Salmonella enterica subsp enterica serovar Agona str SH11G1113, a genome-scale metabolic model of Salmonella enterica subsp enterica serovar Agona str SH11G1113, version 2.01: 30 reactions and 32 genes.

- D-Arabinose 5-phosphate + Water + Phosphoenolpyruvate <-> 3-Deoxy-D-manno-octulosonate 8-phosphate + hydrogenphosphate in the cytosol. 3-deoxy-D-manno-octulosonic-acid 8-phosphate synthease, reversible (EC 2.5.1.55), encoded by F434_RS32800.
- Water + 3-Deoxy-D-manno-octulosonate 8-phosphate -> 3-Deoxy-D-manno-2-octulosonate + hydrogenphosphate in the cytosol. 3-deoxy-manno-octulosonate-8-phosphatase (EC 3.1.3.45), encoded by F434_RS36045.
- CTP + 3-Deoxy-D-manno-2-octulosonate -> CMP-3-deoxy-D-manno-octulosonate + Diphosphate in the cytosol. 3-deoxy-manno-octulosonate cytidylyltransferase (EC 2.7.7.38), encoded by (F434_RS40090 or WP_000011576.1) or (F434_RS31615 or WP_000922422.1).
- CMP-3-deoxy-D-manno-octulosonate + KDO-lipid IV(A) <-> CMP + proton + KDO(2)-lipid IV(A) in the cytosol. 3-deoxy-D-manno-octulosonic acid transferase (EC 2.4.99.13), no gene assigned.
- Dodecanoyl-ACP (n-C12:0ACP) + KDO(2)-lipid IV(A) -> acyl carrier protein + KDO(2)-lipid IV(A) with laurate in the cytosol. Endotoxin Synthesis (lauroyl transferase) (EC 2.3.1.-), encoded by F434_RS41845 or F434_RS25705 or WP_000163972.1 or F434_RS27295.
- KDO(2)-lipid IV(A) with laurate + Myristoyl-ACP (n-C14:0ACP) -> acyl carrier protein + KDO(2)-lipid (A) in the cytosol. Endotoxin Synthesis (myristoyl transferase) (EC 2.3.1.-), encoded by WP_000448398.1.
- ADP-L-glycero-D-manno-heptose + KDO(2)-lipid (A) -> ADP + proton + heptosyl-kdo2-lipidA in the cytosol. heptosyltransferase I (LPS core synthesis) (EC 2.4.1.-), encoded by F434_RS46635.
- ADP-L-glycero-D-manno-heptose + heptosyl-kdo2-lipidA -> ADP + proton + heptosyl-heptosyl-kdo2-lipidA in the cytosol. heptosyltransferase II (LPS core synthesis) (EC 2.4.1.-), encoded by F434_RS46630.
- ATP + heptosyl-heptosyl-kdo2-lipidA -> ADP + proton + phospho-heptosyl-heptosyl-kdo2-lipidA in the cytosol. LPS heptose kinase I (LPS core synthesis) (EC 2.7.1.166), encoded by F434_RS46680.
- ADP-L-glycero-D-manno-heptose + phospho-heptosyl-heptosyl-kdo2-lipidA -> ADP + proton + heptosyl-phospho-heptosyl-heptosyl-kdo2-lipidA in the cytosol. heptosyltransferase III (LPS core synthesis) (EC 2.4.1.-), encoded by F434_RS46690.
- ATP + heptosyl-phospho-heptosyl-heptosyl-kdo2-lipidA -> ADP + proton + phospho-heptosyl-phospho-heptosyl-heptosyl-kdo2-lipidA in the cytosol. LPS heptose kinase II (LPS core synthesis) (EC 2.7.1.167), encoded by F434_RS46655.
- CMP-3-deoxy-D-manno-octulosonate + phospho-heptosyl-phospho-heptosyl-heptosyl-kdo2-lipidA -> CMP + proton + kdo-phospho-heptosyl-phospho-heptosyl-heptosyl-kdo2-lipidA in the cytosol. 3-deoxy-D-manno-octulosonic acid transferase III (LPS core biosynthesis) (EC 2.4.99.12), encoded by F434_RS46650.
- dTDP-L-rhamnose + kdo-phospho-heptosyl-phospho-heptosyl-heptosyl-kdo2-lipidA -> dTDP + proton + inner core oligosaccharide lipid A (E coli) in the cytosol. rhamnosyltransferase I (LPS core biosynthesis) (EC 2.4.1.-), no gene assigned.
- inner core oligosaccharide lipid A (E coli) + UDPglucose -> glucosyl-inner core oligosaccharide lipid A + proton + UDP in the cytosol. glucosyltransferase I (LPS core synthesis) (EC 2.4.1.-), encoded by F434_RS46685.
- glucosyl-inner core oligosaccharide lipid A + UDPglucose -> galactosyl-glucosyl-inner core oligosaccharide lipid A + proton + UDP in the cytosol. galactosyltransferase I (LPS core synthesis) (EC 2.4.1.-), encoded by F434_RS46670.
- galactosyl-glucosyl-inner core oligosaccharide lipid A + UDPglucose -> glucosyl-galactosyl-glucosyl-inner core oligosaccharide lipid A + proton + UDP in the cytosol. glucosyltransferase II (LPS core synthesis) (EC 2.4.1.-), no gene assigned.
- glucosyl-galactosyl-glucosyl-inner core oligosaccharide lipid A + UDPglucose -> glucosyl-glucosyl-galactosyl-glucosyl-inner core oligosaccharide lipid A + proton + UDP in the cytosol. glucosyltransferase III (LPS core synthesis) (EC 2.4.1.-), no gene assigned.
- ADP-L-glycero-D-manno-heptose + glucosyl-glucosyl-galactosyl-glucosyl-inner core oligosaccharide lipid A -> ADP + core oligosaccharide lipid A + proton in the cytosol. heptosyltransferase IV (LPS core synthesis) (EC 2.4.1.56), encoded by F434_RS46645.
- CMP-3-deoxy-D-manno-octulosonate + 2,3,23-Tetrakis(beta-hydroxymyristoyl)-D-glucosaminyl-1,6-beta-D-glucosamine 1,4-bisphosphate -> CMP + proton + KDO-lipid IV(A) in the cytosol. 3-deoxy-D-manno-octulosonic acid transferase (EC 2.4.99.12), no gene assigned.
- Sedoheptulose 7-phosphate <-> D-Glycero-D-manno-heptose 7-phosphate in the cytosol. sedoheptulose 7-phosphate isomerase (reversible) (EC 5.3.1.-), no gene assigned.
- ATP + D-Glycero-D-manno-heptose 7-phosphate -> ADP + D-Glycero-D-manno-heptose 1,7-bisphosphate + proton in the cytosol. D-glycero-D-manno-heptose 7-phosphate kinase (EC 2.7.1.167, 2.7.7.70), no gene assigned.
- D-Glycero-D-manno-heptose 1,7-bisphosphate + Water -> D-Glycero-D-manno-heptose 1-phosphate + hydrogenphosphate in the cytosol. D-glycero-D-manno-heptose 1,7-bisphosphate phosphatase (EC 3.1.3.82, 3.1.3.83), encoded by F434_RS31485 or WP_000830109.1.
- ATP + D-Glycero-D-manno-heptose 1-phosphate + proton -> ADP-D-glycero-D-manno-heptose + Diphosphate in the cytosol. D-glycero-D-manno-hepose 1-phosphate adenyltransferase (EC 2.7.1.167, 2.7.7.70), no gene assigned.
- ADP-D-glycero-D-manno-heptose -> ADP-L-glycero-D-manno-heptose in the cytosol. ADP-D-glycero-D-manno-heptose epimerase (EC 5.1.3.20), encoded by F434_RS46625.
- dTDP-4-dehydro-6-deoxy-L-mannose(2-) + proton + Nicotinamide adenine dinucleotide phosphate - reduced <-> dTDP-L-rhamnose + Nicotinamide adenine dinucleotide phosphate in the cytosol. dTDP-4-dehydrorhamnose reductase, reversible (EC 1.1.1.133), encoded by F434_RS32970 or F434_RS32970.
- Water + UDP-3-O-(3-hydroxytetradecanoyl)-N-acetylglucosamine -> Acetate + UDP-3-O-(3-hydroxytetradecanoyl)-D-glucosamine in the cytosol. UDP-3-O-acetylglucosamine deacetylase (EC 3.5.1.108), encoded by WP_000595487.1 or F434_RS40935.
- (R)-3-Hydroxytetradecanoyl-[acyl-carrier protein] + UDP-3-O-(3-hydroxytetradecanoyl)-D-glucosamine -> acyl carrier protein + proton + UDP-2,3-bis(3-hydroxytetradecanoyl)glucosamine in the cytosol. UDP-3-O-(3-hydroxymyristoyl)glucosamine acyltransferase (EC 2.3.1.191), encoded by F434_RS31595.
- 2,3-Bis(3-hydroxytetradecanoyl)-beta-D-glucosaminyl 1-phosphate + UDP-2,3-bis(3-hydroxytetradecanoyl)glucosamine -> proton + Lipid A Disaccharide + UDP in the cytosol. Lipid A disaccaride synthase (EC 2.4.1.182), encoded by WP_000741214.1 or F434_RS31580.
- ATP + Lipid A Disaccharide -> ADP + proton + 2,3,23-Tetrakis(beta-hydroxymyristoyl)-D-glucosaminyl-1,6-beta-D-glucosamine 1,4-bisphosphate in the cytosol. Tetraacyldisaccharide 4kinase (EC 2.7.1.130), encoded by WP_000561696.1 or F434_RS40075.
- Water + UDP-2,3-bis(3-hydroxytetradecanoyl)glucosamine -> 2 proton + 2,3-Bis(3-hydroxytetradecanoyl)-beta-D-glucosaminyl 1-phosphate + UMP in the cytosol. UDP-sugar hydrolase (EC 3.6.1.45), encoded by F434_RS28415.

Subsystem: Lipopolysaccharide biosynthesis